Pentose and glucuronate interconversions in Lactobacillus iners DSM 13335
Subsystem of Lactobacillus iners DSM 13335 (Tjmoutinho/Lactobacillus), a genome-scale metabolic model of Lactobacillus iners DSM 13335. It holds 5 reactions and 5 genes.
The model file names no subsystems; reactions are grouped by the subsystem or pathway that their identifiers have in BiGG, VMH, KEGG or MetaCyc, so a group may be only a fragment of its pathway.

1. L-Arabinose aldose-ketose-isomerase, EC 5.3.1.4
   L-Arabinose <=> L-Ribulose  (cytosol)
   Genes: 525328_._13_._peg_._9

2. D-xylose aldose-ketose-isomerase, EC 5.3.1.5
   Xylose <=> D-Lyxulose  (cytosol)
   Genes: 525328_._13_._peg_._13

3. UTP:alpha-D-glucose-1-phosphate uridylyltransferase, EC 2.7.7.9
   UTP + Glucose-1-phosphate <=> PPi + UDP-glucose  (cytosol)
   Genes: 525328_._13_._peg_._107

4. rxn05122, EC 3.2.1.67
   H2O + Digalacturonate <=> 2 D-Galacturonate  (cytosol)
   Genes: 525328_._13_._peg_._928

5. L-xylulose 1-phosphate glycolaldehyde-lyase (glycerone-phosphate-forming), EC 4.1.2.19
   L-Xylulose 1-phosphate <=> Glycerone-phosphate + Glycolaldehyde  (cytosol)
   Genes: 525328_._13_._peg_._94